370_genome (pavan-kumar-s/community_modelling): glycine biosynthesis II
Organism: an organism or community that the file does not name
7 reactions and 1 gene.

1. pyruvate:NAD+ 2-oxidoreductase (CoA-acetylating), EC 1.8.1.4, 1.6.4.3
   Pyruvate + NAD + CoA => CO2 + NADH + Acetyl-CoA  (cytosol)
   Genes: NODE_1_258331_256850

2. glycine synthase, EC 1.8.1.4, 1.6.4.3
   NAD + Glycine + Tetrahydrofolate => CO2 + NADH + NH3 + 5-10-Methylenetetrahydrofolate  (cytosol)
   Genes: NODE_1_258331_256850

3. Dihydrolipoamide:NAD+ oxidoreductase, EC 1.8.1.4, 1.6.4.3
   NAD + Dihydrolipoamide <=> H+ + NADH + Lipoamide  (cytosol)
   Genes: NODE_1_258331_256850

4. 2-oxoadipate dehydrogenase complex, EC 1.8.1.4, 1.6.4.3
   H+ + NAD + CoA + 2-Oxoadipate => CO2 + NADH + Glutaryl-CoA  (cytosol)
   Genes: NODE_1_258331_256850

5. dihydrolipoylprotein:NAD+ oxidoreductase, EC 1.8.1.4, 1.6.4.3
   NAD + Dihydrolipolprotein <=> H+ + NADH + Lipoylprotein  (cytosol)
   Genes: NODE_1_258331_256850

6. 2-Oxoglutarate dehydrogenase complex, EC 1.8.1.4, 1.6.4.3
   NAD + 2-Oxoglutarate + CoA => CO2 + NADH + Succinyl-CoA  (cytosol)
   Genes: NODE_1_258331_256850

7. enzyme N6-(dihydrolipoyl)lysine:NAD+ oxidoreductase, EC 1.8.1.4, 1.6.4.3
   NAD + Dihydrolipoamide-E <=> H+ + NADH + Enzyme N6-(lipoyl)lysine  (cytosol)
   Genes: NODE_1_258331_256850